One subsystem of 1263006.0 (lanl/friendlyNets), a genome-scale metabolic model of Firmicutes bacterium CAG:170: 3 reactions.
The model file names no subsystems; reactions are grouped by the subsystem or pathway that their identifiers have in BiGG, VMH, KEGG or MetaCyc, so a group may be only a fragment of its pathway.

1. RXN-8629, EC 1.8.1.4
   DIHYDROLIPOYL-GCVH + NAD -> PROTEIN-LIPOYLLYSINE + NADH + H+  (cytosol)

2. glycine:H-protein-lipoyllysine oxidoreductase (decarboxylating, acceptor-amino-methylating), EC 1.4.4.2
   Glycine + H+ + PROTEIN-LIPOYLLYSINE -> CO2 + AMINOMETHYLDIHYDROLIPOYL-GCVH  (cytosol)

3. [protein]-8-S-aminomethyldihydrolipoyllysine:tetrahydrofolate aminomethyltransferase (ammonia-forming), EC 2.1.2.10
   AMINOMETHYLDIHYDROLIPOYL-GCVH + Tetrahydrofolate -> NH3 + 5-10-Methylenetetrahydrofolate + DIHYDROLIPOYL-GCVH  (cytosol)

Subsystem: glycine biosynthesis II